16bestgem Phaeodactylum tricornutum: Calvin-Benson-Bassham cycle
Organism: Phaeodactylum tricornutum
12 reactions and 47 genes.

- β-D-fructofuranose 1,6-bisphosphate <-> D-glyceraldehyde 3-phosphate + glycerone phosphate in the cytosol. fructose-bisphosphate aldolase, encoded by (PHATRDRAFT_51073) or (PHATRDRAFT_29014) or (PHATRDRAFT_56481) or (PHATRDRAFT_51289) or (PHATRDRAFT_42484) or (PHATRDRAFT_48170 and PHATRDRAFT_25974) or (PHATRDRAFT_42447) or (PHATRDRAFT_bd825 and PHATRDRAFT_bd375) or (PHATRDRAFT_22993) or (PHATRDRAFT_bd375 and PHATRDRAFT_29014 and PHATRDRAFT_bd825 and PHATRDRAFT_22993) or (PHATR_13235).
- D-sedoheptulose 1,7-bisphosphate <-> glycerone phosphate + D-erythrose 4-phosphate in the cytosol. fructose-bisphosphate aldolase, encoded by (PHATRDRAFT_42484) or (PHATRDRAFT_bd375 and PHATRDRAFT_29014 and PHATRDRAFT_bd825 and PHATRDRAFT_22993) or (PHATRDRAFT_51073) or (PHATRDRAFT_29014) or (PHATRDRAFT_56481) or (PHATRDRAFT_51289) or (PHATRDRAFT_48170 and PHATRDRAFT_25974) or (PHATRDRAFT_42447) or (PHATRDRAFT_22993) or (PHATRDRAFT_bd825 and PHATRDRAFT_bd375) or (PHATR_13235).
- D-glyceraldehyde 3-phosphate <-> glycerone phosphate in the cytosol. triosephosphate isomerase, encoded by (PHATRDRAFT_54738) or (PHATRDRAFT_25308) or (PHATRDRAFT_50738 and PHATRDRAFT_18228) or (PHATRDRAFT_48983).
- D-erythrose 4-phosphate + D-xylulose 5-phosphate <-> β-D-fructofuranose 6-phosphate + D-glyceraldehyde 3-phosphate in the cytosol. transketolase, encoded by (PHATRDRAFT_50819) or (PHATRDRAFT_bd1689) or (PHATRDRAFT_54137) or (PHATRDRAFT_29260) or (PHATRDRAFT_20360).
- D-sedoheptulose 7-phosphate + D-glyceraldehyde 3-phosphate <-> D-ribose 5-phosphate + D-xylulose 5-phosphate in the cytosol. transketolase, encoded by (PHATRDRAFT_bd1689) or (PHATRDRAFT_50819) or (PHATRDRAFT_54137) or (PHATRDRAFT_29260) or (PHATRDRAFT_20360).
- D-ribose 5-phosphate <-> D-ribulose 5-phosphate in the cytosol. D-Ribose-5-phosphate ketol-isomerase, encoded by (PHATR_50995) or (PHATRDRAFT_17545) or (PHATRDRAFT_bd1367).
- D-ribulose 5-phosphate + ATP <-> H+ + D-ribulose-1,5-bisphosphate + ADP in the cytosol. phosphoribulokinase, encoded by PHATR_50773.
- D-ribulose-1,5-bisphosphate + CO2 + H2O -> 2 3-phospho-D-glycerate + 2 H+ in the cytosol. ribulose-1,5-bisphosphate carboxylase/oxygenase small subunit N-methyltransferase I, encoded by (PHATRDRAFT_42601) or (PHATRDRAFT_37749) or (PHATR_46871).
- 3-phospho-D-glycerate + ATP <-> 3-phospho-D-glyceroyl phosphate + ADP in the cytosol. ATP:3-phospho-D-glycerate 1-phosphotransferase, encoded by (PHATRDRAFT_48983) or (PHATRDRAFT_29157) or (PHATRDRAFT_16599) or (PHATRDRAFT_14138) or (PHATRDRAFT_37372) or (PHATRDRAFT_51125) or (PHATRDRAFT_37201) or (PHATRDRAFT_11319).
- D-ribulose 5-phosphate <-> D-xylulose 5-phosphate in the cytosol. ribulose-phosphate 3-epimerase, encoded by (PHATRDRAFT_12668 and PHATRDRAFT_20015 and PHATRDRAFT_53935) or (PHATRDRAFT_53935) or (PHATRDRAFT_12881) or (PHATRDRAFT_12668) or (PHATRDRAFT_20015).
- β-D-fructofuranose 1,6-bisphosphate + H2O -> phosphate + β-D-fructofuranose 6-phosphate in the cytosol. fructose-1,6-bisphosphatase, encoded by (PHATRDRAFT_23247) or (PHATRDRAFT_42456 and PHATRDRAFT_31451 and PHATRDRAFT_54279) or (PHATRDRAFT_56467) or (PHATRDRAFT_42886) or (PHATRDRAFT_34014) or (PHATRDRAFT_31451) or (PHATRDRAFT_42456) or (PHATRDRAFT_54279) or (PHATRDRAFT_42456 and PHATRDRAFT_42886 and PHATRDRAFT_54279 and PHATRDRAFT_31451).
- H2O + D-sedoheptulose 1,7-bisphosphate -> D-sedoheptulose 7-phosphate + phosphate in the cytosol. Sedoheptulose 1,7-bisphosphate 1-phosphohydrolase, encoded by PHATRDRAFT_56467.

Genes: PHATRDRAFT_bd1689, PHATRDRAFT_50819, PHATRDRAFT_54137, PHATRDRAFT_29260, PHATRDRAFT_20360, PHATRDRAFT_51073, PHATRDRAFT_29014, PHATRDRAFT_56481, PHATRDRAFT_51289, PHATRDRAFT_42484, PHATRDRAFT_48170, PHATRDRAFT_25974, PHATRDRAFT_42447, PHATRDRAFT_bd825, PHATRDRAFT_bd375, PHATRDRAFT_22993, PHATR_13235, PHATRDRAFT_23247, PHATRDRAFT_42456, PHATRDRAFT_31451, PHATRDRAFT_54279, PHATRDRAFT_56467, PHATRDRAFT_42886, PHATRDRAFT_34014, PHATRDRAFT_48983, PHATRDRAFT_29157, PHATRDRAFT_16599, PHATRDRAFT_14138, PHATRDRAFT_37372, PHATRDRAFT_51125, PHATRDRAFT_37201, PHATRDRAFT_11319, PHATR_50773, PHATR_50995, PHATRDRAFT_17545, PHATRDRAFT_bd1367, PHATRDRAFT_42601, PHATRDRAFT_37749, PHATR_46871, PHATRDRAFT_12668, PHATRDRAFT_20015, PHATRDRAFT_53935, PHATRDRAFT_12881, PHATRDRAFT_54738, PHATRDRAFT_25308, PHATRDRAFT_50738, PHATRDRAFT_18228